One subsystem of 1196179.3 (emmamglass/PATHGENN), a genome-scale metabolic model of Listeria monocytogenes serotype 1/2a str. 99-6370: 8 reactions and 7 genes.
The model file names no subsystems; reactions are grouped by the subsystem or pathway that their identifiers have in BiGG, VMH, KEGG or MetaCyc, so a group may be only a fragment of its pathway.
The model names genes by KEGG entries, such as cct:CC1_08810. These are probably homologs, not this organism's own genes.

reaction | equation | compartment | EC | gene rule | PMID
(5-L-Glutamyl)-L-amino-acid 5-glutamyltransferase (cyclizing) | (5-L-Glutamyl)-L-amino acid <=> L-Amino acid + 5-Oxoproline | cytosol | 2.3.2.4 | cct:CC1_08810 | -
Isocitrate Dehydrogenase (Nadp+) | NADP + Isocitrate => NADPH + CO2 + 2-Oxoglutarate | cytosol | 1.1.1.42 | lmo:lmo1566 | -
Cytosol Aminopeptidase | R-S-Cysteinylglycine + H2O <=> R-S-Alanine + Glycine | cytosol | 3.4.11.1, 3.4.11.2, 3.4.11.23 | btho:Btheta7330_01445 | -
L-cysteinylglycine dipeptidase | Cys-Gly + H2O <=> Glycine + L-Cysteine | cytosol | 3.4.11.1, 3.4.11.2, 3.4.11.23 | btho:Btheta7330_01445 | -
Gamma-Glutamylcysteine Synthetase | ATP + L-Glutamate + L-Cysteine => ADP + Phosphate + H+ + gamma-Glutamylcysteine | cytosol | 6.3.2.2 | lmo:lmo2770 | -
(5-L-Glutamyl)-L-amino-acid 5-glutamyltransferase (cyclizing) | gamma-Glutamylcysteine => 5-Oxoproline + L-Cysteine | cytosol | 2.3.2.4 | cct:CC1_08810 | -
Glutathione Reductase (Nadph) | Oxidized glutathione + NADPH + H+ <=> NADP + 2 GSH | cytosol | 1.6.4.2, 1.8.1.7 | lmn:LM5578_0987 or lmn:LM5578_1574 | -
GLUTATHIONE PEROXIDASE 6 | H2O2 + 2 GSH => 2 H2O + Oxidized glutathione | cytosol | 1.11.1.9 | lmn:LM5578_1065 | -

Subsystem: Glutathione metabolism